Transport in an organism or community that the file does not name (part 47 of 67)
Subsystem of HepG2_ecModel (SysBioChalmers/EnzymeConstrained_humanModels), a genome-scale metabolic model of an organism or community that the file does not name. It holds 14305 reactions and 619 genes.
The model file names no subsystems; reactions are grouped by the subsystem or pathway that their identifiers have in BiGG, VMH, KEGG or MetaCyc, so a group may be only a fragment of its pathway.

9986. (No6) (HMR_6453No6)
   1.59642e-07 prot_O14734 [extracellular] + pmet_HMR_6453 [mitochondria] → AMP [mitochondria] + gamma-carboxyethyl-hydroxychroman [mitochondria] + H2O2 [mitochondria] + NADH [mitochondria] + PPi [mitochondria] + propanoyl-CoA [mitochondria]

9987. (No7) (HMR_6453No7)
   8.41751e-07 prot_P49753 [extracellular] + pmet_HMR_6453 [mitochondria] → AMP [mitochondria] + gamma-carboxyethyl-hydroxychroman [mitochondria] + H2O2 [mitochondria] + NADH [mitochondria] + PPi [mitochondria] + propanoyl-CoA [mitochondria]

9988. (No8) (HMR_6453No8)
   4.90167e-08 prot_P30084 [extracellular] + pmet_HMR_6453 [mitochondria] → AMP [mitochondria] + gamma-carboxyethyl-hydroxychroman [mitochondria] + H2O2 [mitochondria] + NADH [mitochondria] + PPi [mitochondria] + propanoyl-CoA [mitochondria]

9989. (No9) (HMR_6453No9)
   4.62963e-05 prot_Q6PCB7 [extracellular] + pmet_HMR_6453 [mitochondria] → AMP [mitochondria] + gamma-carboxyethyl-hydroxychroman [mitochondria] + H2O2 [mitochondria] + NADH [mitochondria] + PPi [mitochondria] + propanoyl-CoA [mitochondria]

9990. (No10) (HMR_6453No10)
   1.41723e-06 prot_P51659 [extracellular] + pmet_HMR_6453 [mitochondria] → AMP [mitochondria] + gamma-carboxyethyl-hydroxychroman [mitochondria] + H2O2 [mitochondria] + NADH [mitochondria] + PPi [mitochondria] + propanoyl-CoA [mitochondria]

9991. (No11) (HMR_6453No11)
   1.87688e-05 prot_P55084 [extracellular] + pmet_HMR_6453 [mitochondria] → AMP [mitochondria] + gamma-carboxyethyl-hydroxychroman [mitochondria] + H2O2 [mitochondria] + NADH [mitochondria] + PPi [mitochondria] + propanoyl-CoA [mitochondria]

9992. (No12) (HMR_6453No12)
   1.52877e-07 prot_Q16836 [extracellular] + pmet_HMR_6453 [mitochondria] → AMP [mitochondria] + gamma-carboxyethyl-hydroxychroman [mitochondria] + H2O2 [mitochondria] + NADH [mitochondria] + PPi [mitochondria] + propanoyl-CoA [mitochondria]

9993. (No13) (HMR_6453No13)
   0.00957854 prot_O14975 [extracellular] + pmet_HMR_6453 [mitochondria] → AMP [mitochondria] + gamma-carboxyethyl-hydroxychroman [mitochondria] + H2O2 [mitochondria] + NADH [mitochondria] + PPi [mitochondria] + propanoyl-CoA [mitochondria]

9994. (No14) (HMR_6453No14)
   4.62963e-05 prot_Q5K4L6 [extracellular] + pmet_HMR_6453 [mitochondria] → AMP [mitochondria] + gamma-carboxyethyl-hydroxychroman [mitochondria] + H2O2 [mitochondria] + NADH [mitochondria] + PPi [mitochondria] + propanoyl-CoA [mitochondria]

9995. (No15) (HMR_6453No15)
   4.62963e-05 prot_Q4L235 [extracellular] + pmet_HMR_6453 [mitochondria] → AMP [mitochondria] + gamma-carboxyethyl-hydroxychroman [mitochondria] + H2O2 [mitochondria] + NADH [mitochondria] + PPi [mitochondria] + propanoyl-CoA [mitochondria]

9996. (No16) (HMR_6453No16)
   12.8601 prot_Q15067 [extracellular] + pmet_HMR_6453 [mitochondria] → AMP [mitochondria] + gamma-carboxyethyl-hydroxychroman [mitochondria] + H2O2 [mitochondria] + NADH [mitochondria] + PPi [mitochondria] + propanoyl-CoA [mitochondria]

9997. (No17) (HMR_6453No17)
   4.62963e-05 prot_Q96CM8 [extracellular] + pmet_HMR_6453 [mitochondria] → AMP [mitochondria] + gamma-carboxyethyl-hydroxychroman [mitochondria] + H2O2 [mitochondria] + NADH [mitochondria] + PPi [mitochondria] + propanoyl-CoA [mitochondria]

9998. (No18) (HMR_6453No18)
   4.62963e-05 prot_Q6P1M0 [extracellular] + pmet_HMR_6453 [mitochondria] → AMP [mitochondria] + gamma-carboxyethyl-hydroxychroman [mitochondria] + H2O2 [mitochondria] + NADH [mitochondria] + PPi [mitochondria] + propanoyl-CoA [mitochondria]

9999. (No19) (HMR_6453No19)
   1.87688e-05 prot_P42765 [extracellular] + pmet_HMR_6453 [mitochondria] → AMP [mitochondria] + gamma-carboxyethyl-hydroxychroman [mitochondria] + H2O2 [mitochondria] + NADH [mitochondria] + PPi [mitochondria] + propanoyl-CoA [mitochondria]

10000. (No20) (HMR_6453No20)
   4.62963e-05 prot_Q4G176 [extracellular] + pmet_HMR_6453 [mitochondria] → AMP [mitochondria] + gamma-carboxyethyl-hydroxychroman [mitochondria] + H2O2 [mitochondria] + NADH [mitochondria] + PPi [mitochondria] + propanoyl-CoA [mitochondria]

10001. (No21) (HMR_6453No21)
   8.41751e-07 prot_Q86TX2 [extracellular] + pmet_HMR_6453 [mitochondria] → AMP [mitochondria] + gamma-carboxyethyl-hydroxychroman [mitochondria] + H2O2 [mitochondria] + NADH [mitochondria] + PPi [mitochondria] + propanoyl-CoA [mitochondria]

10002. (No22) (HMR_6453No22)
   4.56121e-06 prot_Q9UHK6 [extracellular] + pmet_HMR_6453 [mitochondria] → AMP [mitochondria] + gamma-carboxyethyl-hydroxychroman [mitochondria] + H2O2 [mitochondria] + NADH [mitochondria] + PPi [mitochondria] + propanoyl-CoA [mitochondria]

10003. (No1) (HMR_6464No1)
   0.000606502 prot_Q9HBI6 [extracellular] + pmet_HMR_6464 [cytosol] → 13-hydroxy-gamma-tocopherol [cytosol] + H2O [cytosol] + NADP+ [cytosol]

10004. (No2) (HMR_6464No2)
   0.000606502 prot_P78329 [extracellular] + pmet_HMR_6464 [cytosol] → 13-hydroxy-gamma-tocopherol [cytosol] + H2O [cytosol] + NADP+ [cytosol]

10005. (No3) (HMR_6464No3)
   9.10747e-06 prot_Q08477 [extracellular] + pmet_HMR_6464 [cytosol] → 13-hydroxy-gamma-tocopherol [cytosol] + H2O [cytosol] + NADP+ [cytosol]

10006. (No1) (HMR_6465No1)
   0.000606502 prot_Q9HBI6 [extracellular] + pmet_HMR_6465 [endoplasmic reticulum] → 13-hydroxy-gamma-tocopherol [endoplasmic reticulum] + H2O [endoplasmic reticulum] + NADP+ [endoplasmic reticulum]

10007. (No2) (HMR_6465No2)
   0.000606502 prot_P78329 [extracellular] + pmet_HMR_6465 [endoplasmic reticulum] → 13-hydroxy-gamma-tocopherol [endoplasmic reticulum] + H2O [endoplasmic reticulum] + NADP+ [endoplasmic reticulum]

10008. (No3) (HMR_6465No3)
   9.10747e-06 prot_Q08477 [extracellular] + pmet_HMR_6465 [endoplasmic reticulum] → 13-hydroxy-gamma-tocopherol [endoplasmic reticulum] + H2O [endoplasmic reticulum] + NADP+ [endoplasmic reticulum]

10009. (No1) (HMR_6466No1)
   0.000606502 prot_Q9HBI6 [extracellular] + pmet_HMR_6466 [cytosol] → 13-carboxy-gamma-tocopherol [cytosol] + H+ [cytosol] + H2O [cytosol] + NADP+ [cytosol]

10010. (No2) (HMR_6466No2)
   0.000606502 prot_P78329 [extracellular] + pmet_HMR_6466 [cytosol] → 13-carboxy-gamma-tocopherol [cytosol] + H+ [cytosol] + H2O [cytosol] + NADP+ [cytosol]

10011. (No3) (HMR_6466No3)
   9.10747e-06 prot_Q08477 [extracellular] + pmet_HMR_6466 [cytosol] → 13-carboxy-gamma-tocopherol [cytosol] + H+ [cytosol] + H2O [cytosol] + NADP+ [cytosol]

10012. (No1) (HMR_6467No1)
   0.000606502 prot_Q9HBI6 [extracellular] + pmet_HMR_6467 [endoplasmic reticulum] → 13-carboxy-gamma-tocopherol [endoplasmic reticulum] + H+ [endoplasmic reticulum] + H2O [endoplasmic reticulum] + NADP+ [endoplasmic reticulum]

10013. (No2) (HMR_6467No2)
   0.000606502 prot_P78329 [extracellular] + pmet_HMR_6467 [endoplasmic reticulum] → 13-carboxy-gamma-tocopherol [endoplasmic reticulum] + H+ [endoplasmic reticulum] + H2O [endoplasmic reticulum] + NADP+ [endoplasmic reticulum]

10014. (No3) (HMR_6467No3)
   9.10747e-06 prot_Q08477 [extracellular] + pmet_HMR_6467 [endoplasmic reticulum] → 13-carboxy-gamma-tocopherol [endoplasmic reticulum] + H+ [endoplasmic reticulum] + H2O [endoplasmic reticulum] + NADP+ [endoplasmic reticulum]

10015. (No1) (HMR_6471No1)
   1.87688e-05 prot_P09110 [extracellular] + pmet_HMR_6471 [mitochondria] → 9-carboxy-gamma-chromanol [mitochondria] + acetyl-CoA [mitochondria] + AMP [mitochondria] + H2O2 [mitochondria] + NADH [mitochondria] + PPi [mitochondria]

10016. (No2) (HMR_6471No2)
   1.52877e-07 prot_Q99714 [extracellular] + pmet_HMR_6471 [mitochondria] → 9-carboxy-gamma-chromanol [mitochondria] + acetyl-CoA [mitochondria] + AMP [mitochondria] + H2O2 [mitochondria] + NADH [mitochondria] + PPi [mitochondria]

10017. (No3) (HMR_6471No3)
   2.38368e-06 prot_P40939 [extracellular] + pmet_HMR_6471 [mitochondria] → 9-carboxy-gamma-chromanol [mitochondria] + acetyl-CoA [mitochondria] + AMP [mitochondria] + H2O2 [mitochondria] + NADH [mitochondria] + PPi [mitochondria]

10018. (No4) (HMR_6471No4)
   12.8601 prot_O15254 [extracellular] + pmet_HMR_6471 [mitochondria] → 9-carboxy-gamma-chromanol [mitochondria] + acetyl-CoA [mitochondria] + AMP [mitochondria] + H2O2 [mitochondria] + NADH [mitochondria] + PPi [mitochondria]

10019. (No5) (HMR_6471No5)
   8.41751e-07 prot_O00154 [extracellular] + pmet_HMR_6471 [mitochondria] → 9-carboxy-gamma-chromanol [mitochondria] + acetyl-CoA [mitochondria] + AMP [mitochondria] + H2O2 [mitochondria] + NADH [mitochondria] + PPi [mitochondria]

10020. (No6) (HMR_6471No6)
   1.59642e-07 prot_O14734 [extracellular] + pmet_HMR_6471 [mitochondria] → 9-carboxy-gamma-chromanol [mitochondria] + acetyl-CoA [mitochondria] + AMP [mitochondria] + H2O2 [mitochondria] + NADH [mitochondria] + PPi [mitochondria]

10021. (No7) (HMR_6471No7)
   8.41751e-07 prot_P49753 [extracellular] + pmet_HMR_6471 [mitochondria] → 9-carboxy-gamma-chromanol [mitochondria] + acetyl-CoA [mitochondria] + AMP [mitochondria] + H2O2 [mitochondria] + NADH [mitochondria] + PPi [mitochondria]

10022. (No8) (HMR_6471No8)
   4.90167e-08 prot_P30084 [extracellular] + pmet_HMR_6471 [mitochondria] → 9-carboxy-gamma-chromanol [mitochondria] + acetyl-CoA [mitochondria] + AMP [mitochondria] + H2O2 [mitochondria] + NADH [mitochondria] + PPi [mitochondria]

10023. (No9) (HMR_6471No9)
   4.62963e-05 prot_Q6PCB7 [extracellular] + pmet_HMR_6471 [mitochondria] → 9-carboxy-gamma-chromanol [mitochondria] + acetyl-CoA [mitochondria] + AMP [mitochondria] + H2O2 [mitochondria] + NADH [mitochondria] + PPi [mitochondria]

10024. (No10) (HMR_6471No10)
   1.41723e-06 prot_P51659 [extracellular] + pmet_HMR_6471 [mitochondria] → 9-carboxy-gamma-chromanol [mitochondria] + acetyl-CoA [mitochondria] + AMP [mitochondria] + H2O2 [mitochondria] + NADH [mitochondria] + PPi [mitochondria]

10025. (No11) (HMR_6471No11)
   1.87688e-05 prot_P55084 [extracellular] + pmet_HMR_6471 [mitochondria] → 9-carboxy-gamma-chromanol [mitochondria] + acetyl-CoA [mitochondria] + AMP [mitochondria] + H2O2 [mitochondria] + NADH [mitochondria] + PPi [mitochondria]

10026. (No12) (HMR_6471No12)
   1.52877e-07 prot_Q16836 [extracellular] + pmet_HMR_6471 [mitochondria] → 9-carboxy-gamma-chromanol [mitochondria] + acetyl-CoA [mitochondria] + AMP [mitochondria] + H2O2 [mitochondria] + NADH [mitochondria] + PPi [mitochondria]

10027. (No13) (HMR_6471No13)
   0.00957854 prot_O14975 [extracellular] + pmet_HMR_6471 [mitochondria] → 9-carboxy-gamma-chromanol [mitochondria] + acetyl-CoA [mitochondria] + AMP [mitochondria] + H2O2 [mitochondria] + NADH [mitochondria] + PPi [mitochondria]

10028. (No14) (HMR_6471No14)
   4.62963e-05 prot_Q5K4L6 [extracellular] + pmet_HMR_6471 [mitochondria] → 9-carboxy-gamma-chromanol [mitochondria] + acetyl-CoA [mitochondria] + AMP [mitochondria] + H2O2 [mitochondria] + NADH [mitochondria] + PPi [mitochondria]

10029. (No15) (HMR_6471No15)
   4.62963e-05 prot_Q4L235 [extracellular] + pmet_HMR_6471 [mitochondria] → 9-carboxy-gamma-chromanol [mitochondria] + acetyl-CoA [mitochondria] + AMP [mitochondria] + H2O2 [mitochondria] + NADH [mitochondria] + PPi [mitochondria]

10030. (No16) (HMR_6471No16)
   12.8601 prot_Q15067 [extracellular] + pmet_HMR_6471 [mitochondria] → 9-carboxy-gamma-chromanol [mitochondria] + acetyl-CoA [mitochondria] + AMP [mitochondria] + H2O2 [mitochondria] + NADH [mitochondria] + PPi [mitochondria]

10031. (No17) (HMR_6471No17)
   4.62963e-05 prot_Q96CM8 [extracellular] + pmet_HMR_6471 [mitochondria] → 9-carboxy-gamma-chromanol [mitochondria] + acetyl-CoA [mitochondria] + AMP [mitochondria] + H2O2 [mitochondria] + NADH [mitochondria] + PPi [mitochondria]

10032. (No18) (HMR_6471No18)
   4.62963e-05 prot_Q6P1M0 [extracellular] + pmet_HMR_6471 [mitochondria] → 9-carboxy-gamma-chromanol [mitochondria] + acetyl-CoA [mitochondria] + AMP [mitochondria] + H2O2 [mitochondria] + NADH [mitochondria] + PPi [mitochondria]

10033. (No19) (HMR_6471No19)
   1.87688e-05 prot_P42765 [extracellular] + pmet_HMR_6471 [mitochondria] → 9-carboxy-gamma-chromanol [mitochondria] + acetyl-CoA [mitochondria] + AMP [mitochondria] + H2O2 [mitochondria] + NADH [mitochondria] + PPi [mitochondria]

10034. (No20) (HMR_6471No20)
   4.62963e-05 prot_Q4G176 [extracellular] + pmet_HMR_6471 [mitochondria] → 9-carboxy-gamma-chromanol [mitochondria] + acetyl-CoA [mitochondria] + AMP [mitochondria] + H2O2 [mitochondria] + NADH [mitochondria] + PPi [mitochondria]

10035. (No21) (HMR_6471No21)
   8.41751e-07 prot_Q86TX2 [extracellular] + pmet_HMR_6471 [mitochondria] → 9-carboxy-gamma-chromanol [mitochondria] + acetyl-CoA [mitochondria] + AMP [mitochondria] + H2O2 [mitochondria] + NADH [mitochondria] + PPi [mitochondria]

10036. (No22) (HMR_6471No22)
   4.56121e-06 prot_Q9UHK6 [extracellular] + pmet_HMR_6471 [mitochondria] → 9-carboxy-gamma-chromanol [mitochondria] + acetyl-CoA [mitochondria] + AMP [mitochondria] + H2O2 [mitochondria] + NADH [mitochondria] + PPi [mitochondria]

10037. (No1) (HMR_6472No1)
   1.87688e-05 prot_P09110 [extracellular] + pmet_HMR_6472 [mitochondria] → 7-carboxy-gamma-chromanol [mitochondria] + AMP [mitochondria] + H2O2 [mitochondria] + NADH [mitochondria] + PPi [mitochondria] + propanoyl-CoA [mitochondria]

10038. (No2) (HMR_6472No2)
   1.52877e-07 prot_Q99714 [extracellular] + pmet_HMR_6472 [mitochondria] → 7-carboxy-gamma-chromanol [mitochondria] + AMP [mitochondria] + H2O2 [mitochondria] + NADH [mitochondria] + PPi [mitochondria] + propanoyl-CoA [mitochondria]

10039. (No3) (HMR_6472No3)
   2.38368e-06 prot_P40939 [extracellular] + pmet_HMR_6472 [mitochondria] → 7-carboxy-gamma-chromanol [mitochondria] + AMP [mitochondria] + H2O2 [mitochondria] + NADH [mitochondria] + PPi [mitochondria] + propanoyl-CoA [mitochondria]

10040. (No4) (HMR_6472No4)
   12.8601 prot_O15254 [extracellular] + pmet_HMR_6472 [mitochondria] → 7-carboxy-gamma-chromanol [mitochondria] + AMP [mitochondria] + H2O2 [mitochondria] + NADH [mitochondria] + PPi [mitochondria] + propanoyl-CoA [mitochondria]

10041. (No5) (HMR_6472No5)
   8.41751e-07 prot_O00154 [extracellular] + pmet_HMR_6472 [mitochondria] → 7-carboxy-gamma-chromanol [mitochondria] + AMP [mitochondria] + H2O2 [mitochondria] + NADH [mitochondria] + PPi [mitochondria] + propanoyl-CoA [mitochondria]

10042. (No6) (HMR_6472No6)
   1.59642e-07 prot_O14734 [extracellular] + pmet_HMR_6472 [mitochondria] → 7-carboxy-gamma-chromanol [mitochondria] + AMP [mitochondria] + H2O2 [mitochondria] + NADH [mitochondria] + PPi [mitochondria] + propanoyl-CoA [mitochondria]

10043. (No7) (HMR_6472No7)
   8.41751e-07 prot_P49753 [extracellular] + pmet_HMR_6472 [mitochondria] → 7-carboxy-gamma-chromanol [mitochondria] + AMP [mitochondria] + H2O2 [mitochondria] + NADH [mitochondria] + PPi [mitochondria] + propanoyl-CoA [mitochondria]

10044. (No8) (HMR_6472No8)
   4.90167e-08 prot_P30084 [extracellular] + pmet_HMR_6472 [mitochondria] → 7-carboxy-gamma-chromanol [mitochondria] + AMP [mitochondria] + H2O2 [mitochondria] + NADH [mitochondria] + PPi [mitochondria] + propanoyl-CoA [mitochondria]

10045. (No9) (HMR_6472No9)
   4.62963e-05 prot_Q6PCB7 [extracellular] + pmet_HMR_6472 [mitochondria] → 7-carboxy-gamma-chromanol [mitochondria] + AMP [mitochondria] + H2O2 [mitochondria] + NADH [mitochondria] + PPi [mitochondria] + propanoyl-CoA [mitochondria]

10046. (No10) (HMR_6472No10)
   1.41723e-06 prot_P51659 [extracellular] + pmet_HMR_6472 [mitochondria] → 7-carboxy-gamma-chromanol [mitochondria] + AMP [mitochondria] + H2O2 [mitochondria] + NADH [mitochondria] + PPi [mitochondria] + propanoyl-CoA [mitochondria]

10047. (No11) (HMR_6472No11)
   1.87688e-05 prot_P55084 [extracellular] + pmet_HMR_6472 [mitochondria] → 7-carboxy-gamma-chromanol [mitochondria] + AMP [mitochondria] + H2O2 [mitochondria] + NADH [mitochondria] + PPi [mitochondria] + propanoyl-CoA [mitochondria]

10048. (No12) (HMR_6472No12)
   1.52877e-07 prot_Q16836 [extracellular] + pmet_HMR_6472 [mitochondria] → 7-carboxy-gamma-chromanol [mitochondria] + AMP [mitochondria] + H2O2 [mitochondria] + NADH [mitochondria] + PPi [mitochondria] + propanoyl-CoA [mitochondria]

10049. (No13) (HMR_6472No13)
   0.00957854 prot_O14975 [extracellular] + pmet_HMR_6472 [mitochondria] → 7-carboxy-gamma-chromanol [mitochondria] + AMP [mitochondria] + H2O2 [mitochondria] + NADH [mitochondria] + PPi [mitochondria] + propanoyl-CoA [mitochondria]

10050. (No14) (HMR_6472No14)
   4.62963e-05 prot_Q5K4L6 [extracellular] + pmet_HMR_6472 [mitochondria] → 7-carboxy-gamma-chromanol [mitochondria] + AMP [mitochondria] + H2O2 [mitochondria] + NADH [mitochondria] + PPi [mitochondria] + propanoyl-CoA [mitochondria]

10051. (No15) (HMR_6472No15)
   4.62963e-05 prot_Q4L235 [extracellular] + pmet_HMR_6472 [mitochondria] → 7-carboxy-gamma-chromanol [mitochondria] + AMP [mitochondria] + H2O2 [mitochondria] + NADH [mitochondria] + PPi [mitochondria] + propanoyl-CoA [mitochondria]

10052. (No16) (HMR_6472No16)
   12.8601 prot_Q15067 [extracellular] + pmet_HMR_6472 [mitochondria] → 7-carboxy-gamma-chromanol [mitochondria] + AMP [mitochondria] + H2O2 [mitochondria] + NADH [mitochondria] + PPi [mitochondria] + propanoyl-CoA [mitochondria]

10053. (No17) (HMR_6472No17)
   4.62963e-05 prot_Q96CM8 [extracellular] + pmet_HMR_6472 [mitochondria] → 7-carboxy-gamma-chromanol [mitochondria] + AMP [mitochondria] + H2O2 [mitochondria] + NADH [mitochondria] + PPi [mitochondria] + propanoyl-CoA [mitochondria]

10054. (No18) (HMR_6472No18)
   4.62963e-05 prot_Q6P1M0 [extracellular] + pmet_HMR_6472 [mitochondria] → 7-carboxy-gamma-chromanol [mitochondria] + AMP [mitochondria] + H2O2 [mitochondria] + NADH [mitochondria] + PPi [mitochondria] + propanoyl-CoA [mitochondria]

10055. (No19) (HMR_6472No19)
   1.87688e-05 prot_P42765 [extracellular] + pmet_HMR_6472 [mitochondria] → 7-carboxy-gamma-chromanol [mitochondria] + AMP [mitochondria] + H2O2 [mitochondria] + NADH [mitochondria] + PPi [mitochondria] + propanoyl-CoA [mitochondria]

10056. (No20) (HMR_6472No20)
   4.62963e-05 prot_Q4G176 [extracellular] + pmet_HMR_6472 [mitochondria] → 7-carboxy-gamma-chromanol [mitochondria] + AMP [mitochondria] + H2O2 [mitochondria] + NADH [mitochondria] + PPi [mitochondria] + propanoyl-CoA [mitochondria]

10057. (No21) (HMR_6472No21)
   8.41751e-07 prot_Q86TX2 [extracellular] + pmet_HMR_6472 [mitochondria] → 7-carboxy-gamma-chromanol [mitochondria] + AMP [mitochondria] + H2O2 [mitochondria] + NADH [mitochondria] + PPi [mitochondria] + propanoyl-CoA [mitochondria]

10058. (No22) (HMR_6472No22)
   4.56121e-06 prot_Q9UHK6 [extracellular] + pmet_HMR_6472 [mitochondria] → 7-carboxy-gamma-chromanol [mitochondria] + AMP [mitochondria] + H2O2 [mitochondria] + NADH [mitochondria] + PPi [mitochondria] + propanoyl-CoA [mitochondria]

10059. (No1) (HMR_6473No1)
   1.87688e-05 prot_P09110 [extracellular] + pmet_HMR_6473 [mitochondria] → 5-carboxy-gamma-chromanol [mitochondria] + acetyl-CoA [mitochondria] + AMP [mitochondria] + H2O2 [mitochondria] + NADH [mitochondria] + PPi [mitochondria]

10060. (No2) (HMR_6473No2)
   1.52877e-07 prot_Q99714 [extracellular] + pmet_HMR_6473 [mitochondria] → 5-carboxy-gamma-chromanol [mitochondria] + acetyl-CoA [mitochondria] + AMP [mitochondria] + H2O2 [mitochondria] + NADH [mitochondria] + PPi [mitochondria]

10061. (No3) (HMR_6473No3)
   2.38368e-06 prot_P40939 [extracellular] + pmet_HMR_6473 [mitochondria] → 5-carboxy-gamma-chromanol [mitochondria] + acetyl-CoA [mitochondria] + AMP [mitochondria] + H2O2 [mitochondria] + NADH [mitochondria] + PPi [mitochondria]

10062. (No4) (HMR_6473No4)
   12.8601 prot_O15254 [extracellular] + pmet_HMR_6473 [mitochondria] → 5-carboxy-gamma-chromanol [mitochondria] + acetyl-CoA [mitochondria] + AMP [mitochondria] + H2O2 [mitochondria] + NADH [mitochondria] + PPi [mitochondria]

10063. (No5) (HMR_6473No5)
   8.41751e-07 prot_O00154 [extracellular] + pmet_HMR_6473 [mitochondria] → 5-carboxy-gamma-chromanol [mitochondria] + acetyl-CoA [mitochondria] + AMP [mitochondria] + H2O2 [mitochondria] + NADH [mitochondria] + PPi [mitochondria]

10064. (No6) (HMR_6473No6)
   1.59642e-07 prot_O14734 [extracellular] + pmet_HMR_6473 [mitochondria] → 5-carboxy-gamma-chromanol [mitochondria] + acetyl-CoA [mitochondria] + AMP [mitochondria] + H2O2 [mitochondria] + NADH [mitochondria] + PPi [mitochondria]

10065. (No7) (HMR_6473No7)
   8.41751e-07 prot_P49753 [extracellular] + pmet_HMR_6473 [mitochondria] → 5-carboxy-gamma-chromanol [mitochondria] + acetyl-CoA [mitochondria] + AMP [mitochondria] + H2O2 [mitochondria] + NADH [mitochondria] + PPi [mitochondria]

10066. (No8) (HMR_6473No8)
   4.90167e-08 prot_P30084 [extracellular] + pmet_HMR_6473 [mitochondria] → 5-carboxy-gamma-chromanol [mitochondria] + acetyl-CoA [mitochondria] + AMP [mitochondria] + H2O2 [mitochondria] + NADH [mitochondria] + PPi [mitochondria]

10067. (No9) (HMR_6473No9)
   4.62963e-05 prot_Q6PCB7 [extracellular] + pmet_HMR_6473 [mitochondria] → 5-carboxy-gamma-chromanol [mitochondria] + acetyl-CoA [mitochondria] + AMP [mitochondria] + H2O2 [mitochondria] + NADH [mitochondria] + PPi [mitochondria]

10068. (No10) (HMR_6473No10)
   1.41723e-06 prot_P51659 [extracellular] + pmet_HMR_6473 [mitochondria] → 5-carboxy-gamma-chromanol [mitochondria] + acetyl-CoA [mitochondria] + AMP [mitochondria] + H2O2 [mitochondria] + NADH [mitochondria] + PPi [mitochondria]

10069. (No11) (HMR_6473No11)
   1.87688e-05 prot_P55084 [extracellular] + pmet_HMR_6473 [mitochondria] → 5-carboxy-gamma-chromanol [mitochondria] + acetyl-CoA [mitochondria] + AMP [mitochondria] + H2O2 [mitochondria] + NADH [mitochondria] + PPi [mitochondria]

10070. (No12) (HMR_6473No12)
   1.52877e-07 prot_Q16836 [extracellular] + pmet_HMR_6473 [mitochondria] → 5-carboxy-gamma-chromanol [mitochondria] + acetyl-CoA [mitochondria] + AMP [mitochondria] + H2O2 [mitochondria] + NADH [mitochondria] + PPi [mitochondria]

10071. (No13) (HMR_6473No13)
   0.00957854 prot_O14975 [extracellular] + pmet_HMR_6473 [mitochondria] → 5-carboxy-gamma-chromanol [mitochondria] + acetyl-CoA [mitochondria] + AMP [mitochondria] + H2O2 [mitochondria] + NADH [mitochondria] + PPi [mitochondria]

10072. (No14) (HMR_6473No14)
   4.62963e-05 prot_Q5K4L6 [extracellular] + pmet_HMR_6473 [mitochondria] → 5-carboxy-gamma-chromanol [mitochondria] + acetyl-CoA [mitochondria] + AMP [mitochondria] + H2O2 [mitochondria] + NADH [mitochondria] + PPi [mitochondria]

10073. (No15) (HMR_6473No15)
   4.62963e-05 prot_Q4L235 [extracellular] + pmet_HMR_6473 [mitochondria] → 5-carboxy-gamma-chromanol [mitochondria] + acetyl-CoA [mitochondria] + AMP [mitochondria] + H2O2 [mitochondria] + NADH [mitochondria] + PPi [mitochondria]

10074. (No16) (HMR_6473No16)
   12.8601 prot_Q15067 [extracellular] + pmet_HMR_6473 [mitochondria] → 5-carboxy-gamma-chromanol [mitochondria] + acetyl-CoA [mitochondria] + AMP [mitochondria] + H2O2 [mitochondria] + NADH [mitochondria] + PPi [mitochondria]

10075. (No17) (HMR_6473No17)
   4.62963e-05 prot_Q96CM8 [extracellular] + pmet_HMR_6473 [mitochondria] → 5-carboxy-gamma-chromanol [mitochondria] + acetyl-CoA [mitochondria] + AMP [mitochondria] + H2O2 [mitochondria] + NADH [mitochondria] + PPi [mitochondria]

10076. (No18) (HMR_6473No18)
   4.62963e-05 prot_Q6P1M0 [extracellular] + pmet_HMR_6473 [mitochondria] → 5-carboxy-gamma-chromanol [mitochondria] + acetyl-CoA [mitochondria] + AMP [mitochondria] + H2O2 [mitochondria] + NADH [mitochondria] + PPi [mitochondria]

10077. (No19) (HMR_6473No19)
   1.87688e-05 prot_P42765 [extracellular] + pmet_HMR_6473 [mitochondria] → 5-carboxy-gamma-chromanol [mitochondria] + acetyl-CoA [mitochondria] + AMP [mitochondria] + H2O2 [mitochondria] + NADH [mitochondria] + PPi [mitochondria]

10078. (No20) (HMR_6473No20)
   4.62963e-05 prot_Q4G176 [extracellular] + pmet_HMR_6473 [mitochondria] → 5-carboxy-gamma-chromanol [mitochondria] + acetyl-CoA [mitochondria] + AMP [mitochondria] + H2O2 [mitochondria] + NADH [mitochondria] + PPi [mitochondria]

10079. (No21) (HMR_6473No21)
   8.41751e-07 prot_Q86TX2 [extracellular] + pmet_HMR_6473 [mitochondria] → 5-carboxy-gamma-chromanol [mitochondria] + acetyl-CoA [mitochondria] + AMP [mitochondria] + H2O2 [mitochondria] + NADH [mitochondria] + PPi [mitochondria]

10080. (No22) (HMR_6473No22)
   4.56121e-06 prot_Q9UHK6 [extracellular] + pmet_HMR_6473 [mitochondria] → 5-carboxy-gamma-chromanol [mitochondria] + acetyl-CoA [mitochondria] + AMP [mitochondria] + H2O2 [mitochondria] + NADH [mitochondria] + PPi [mitochondria]

10081. (No1) (HMR_6476No1)
   0.000606502 prot_Q9HBI6 [extracellular] + pmet_HMR_6476 [cytosol] → 13-hydroxy-alpha-tocopherol [cytosol] + H2O [cytosol] + NADP+ [cytosol]

10082. (No2) (HMR_6476No2)
   0.000606502 prot_P78329 [extracellular] + pmet_HMR_6476 [cytosol] → 13-hydroxy-alpha-tocopherol [cytosol] + H2O [cytosol] + NADP+ [cytosol]

10083. (No3) (HMR_6476No3)
   9.10747e-06 prot_Q08477 [extracellular] + pmet_HMR_6476 [cytosol] → 13-hydroxy-alpha-tocopherol [cytosol] + H2O [cytosol] + NADP+ [cytosol]

10084. (No1) (HMR_6477No1)
   0.000606502 prot_Q9HBI6 [extracellular] + pmet_HMR_6477 [endoplasmic reticulum] → 13-hydroxy-alpha-tocopherol [endoplasmic reticulum] + H2O [endoplasmic reticulum] + NADP+ [endoplasmic reticulum]

10085. (No2) (HMR_6477No2)
   0.000606502 prot_P78329 [extracellular] + pmet_HMR_6477 [endoplasmic reticulum] → 13-hydroxy-alpha-tocopherol [endoplasmic reticulum] + H2O [endoplasmic reticulum] + NADP+ [endoplasmic reticulum]

10086. (No3) (HMR_6477No3)
   9.10747e-06 prot_Q08477 [extracellular] + pmet_HMR_6477 [endoplasmic reticulum] → 13-hydroxy-alpha-tocopherol [endoplasmic reticulum] + H2O [endoplasmic reticulum] + NADP+ [endoplasmic reticulum]

10087. (No1) (HMR_6478No1)
   0.000606502 prot_Q9HBI6 [extracellular] + pmet_HMR_6478 [cytosol] → 13-carboxy-alpha-tocopherol [cytosol] + H+ [cytosol] + H2O [cytosol] + NADP+ [cytosol]

10088. (No2) (HMR_6478No2)
   0.000606502 prot_P78329 [extracellular] + pmet_HMR_6478 [cytosol] → 13-carboxy-alpha-tocopherol [cytosol] + H+ [cytosol] + H2O [cytosol] + NADP+ [cytosol]

10089. (No3) (HMR_6478No3)
   9.10747e-06 prot_Q08477 [extracellular] + pmet_HMR_6478 [cytosol] → 13-carboxy-alpha-tocopherol [cytosol] + H+ [cytosol] + H2O [cytosol] + NADP+ [cytosol]

10090. (No1) (HMR_6479No1)
   0.000606502 prot_Q9HBI6 [extracellular] + pmet_HMR_6479 [endoplasmic reticulum] → 13-carboxy-alpha-tocopherol [endoplasmic reticulum] + H+ [endoplasmic reticulum] + H2O [endoplasmic reticulum] + NADP+ [endoplasmic reticulum]

10091. (No2) (HMR_6479No2)
   0.000606502 prot_P78329 [extracellular] + pmet_HMR_6479 [endoplasmic reticulum] → 13-carboxy-alpha-tocopherol [endoplasmic reticulum] + H+ [endoplasmic reticulum] + H2O [endoplasmic reticulum] + NADP+ [endoplasmic reticulum]

10092. (No3) (HMR_6479No3)
   9.10747e-06 prot_Q08477 [extracellular] + pmet_HMR_6479 [endoplasmic reticulum] → 13-carboxy-alpha-tocopherol [endoplasmic reticulum] + H+ [endoplasmic reticulum] + H2O [endoplasmic reticulum] + NADP+ [endoplasmic reticulum]

10093. (No1) (HMR_6484No1)
   1.87688e-05 prot_P09110 [extracellular] + pmet_HMR_6484 [mitochondria] → 9-carboxy-alpha-chromanol [mitochondria] + acetyl-CoA [mitochondria] + AMP [mitochondria] + H2O2 [mitochondria] + NADH [mitochondria] + PPi [mitochondria]

10094. (No2) (HMR_6484No2)
   1.52877e-07 prot_Q99714 [extracellular] + pmet_HMR_6484 [mitochondria] → 9-carboxy-alpha-chromanol [mitochondria] + acetyl-CoA [mitochondria] + AMP [mitochondria] + H2O2 [mitochondria] + NADH [mitochondria] + PPi [mitochondria]

10095. (No3) (HMR_6484No3)
   2.38368e-06 prot_P40939 [extracellular] + pmet_HMR_6484 [mitochondria] → 9-carboxy-alpha-chromanol [mitochondria] + acetyl-CoA [mitochondria] + AMP [mitochondria] + H2O2 [mitochondria] + NADH [mitochondria] + PPi [mitochondria]

10096. (No4) (HMR_6484No4)
   12.8601 prot_O15254 [extracellular] + pmet_HMR_6484 [mitochondria] → 9-carboxy-alpha-chromanol [mitochondria] + acetyl-CoA [mitochondria] + AMP [mitochondria] + H2O2 [mitochondria] + NADH [mitochondria] + PPi [mitochondria]

10097. (No5) (HMR_6484No5)
   8.41751e-07 prot_O00154 [extracellular] + pmet_HMR_6484 [mitochondria] → 9-carboxy-alpha-chromanol [mitochondria] + acetyl-CoA [mitochondria] + AMP [mitochondria] + H2O2 [mitochondria] + NADH [mitochondria] + PPi [mitochondria]

10098. (No6) (HMR_6484No6)
   1.59642e-07 prot_O14734 [extracellular] + pmet_HMR_6484 [mitochondria] → 9-carboxy-alpha-chromanol [mitochondria] + acetyl-CoA [mitochondria] + AMP [mitochondria] + H2O2 [mitochondria] + NADH [mitochondria] + PPi [mitochondria]

10099. (No7) (HMR_6484No7)
   8.41751e-07 prot_P49753 [extracellular] + pmet_HMR_6484 [mitochondria] → 9-carboxy-alpha-chromanol [mitochondria] + acetyl-CoA [mitochondria] + AMP [mitochondria] + H2O2 [mitochondria] + NADH [mitochondria] + PPi [mitochondria]

10100. (No8) (HMR_6484No8)
   4.90167e-08 prot_P30084 [extracellular] + pmet_HMR_6484 [mitochondria] → 9-carboxy-alpha-chromanol [mitochondria] + acetyl-CoA [mitochondria] + AMP [mitochondria] + H2O2 [mitochondria] + NADH [mitochondria] + PPi [mitochondria]

10101. (No9) (HMR_6484No9)
   4.62963e-05 prot_Q6PCB7 [extracellular] + pmet_HMR_6484 [mitochondria] → 9-carboxy-alpha-chromanol [mitochondria] + acetyl-CoA [mitochondria] + AMP [mitochondria] + H2O2 [mitochondria] + NADH [mitochondria] + PPi [mitochondria]

10102. (No10) (HMR_6484No10)
   1.41723e-06 prot_P51659 [extracellular] + pmet_HMR_6484 [mitochondria] → 9-carboxy-alpha-chromanol [mitochondria] + acetyl-CoA [mitochondria] + AMP [mitochondria] + H2O2 [mitochondria] + NADH [mitochondria] + PPi [mitochondria]

10103. (No11) (HMR_6484No11)
   1.87688e-05 prot_P55084 [extracellular] + pmet_HMR_6484 [mitochondria] → 9-carboxy-alpha-chromanol [mitochondria] + acetyl-CoA [mitochondria] + AMP [mitochondria] + H2O2 [mitochondria] + NADH [mitochondria] + PPi [mitochondria]

10104. (No12) (HMR_6484No12)
   1.52877e-07 prot_Q16836 [extracellular] + pmet_HMR_6484 [mitochondria] → 9-carboxy-alpha-chromanol [mitochondria] + acetyl-CoA [mitochondria] + AMP [mitochondria] + H2O2 [mitochondria] + NADH [mitochondria] + PPi [mitochondria]

10105. (No13) (HMR_6484No13)
   0.00957854 prot_O14975 [extracellular] + pmet_HMR_6484 [mitochondria] → 9-carboxy-alpha-chromanol [mitochondria] + acetyl-CoA [mitochondria] + AMP [mitochondria] + H2O2 [mitochondria] + NADH [mitochondria] + PPi [mitochondria]

10106. (No14) (HMR_6484No14)
   4.62963e-05 prot_Q5K4L6 [extracellular] + pmet_HMR_6484 [mitochondria] → 9-carboxy-alpha-chromanol [mitochondria] + acetyl-CoA [mitochondria] + AMP [mitochondria] + H2O2 [mitochondria] + NADH [mitochondria] + PPi [mitochondria]

10107. (No15) (HMR_6484No15)
   4.62963e-05 prot_Q4L235 [extracellular] + pmet_HMR_6484 [mitochondria] → 9-carboxy-alpha-chromanol [mitochondria] + acetyl-CoA [mitochondria] + AMP [mitochondria] + H2O2 [mitochondria] + NADH [mitochondria] + PPi [mitochondria]

10108. (No16) (HMR_6484No16)
   12.8601 prot_Q15067 [extracellular] + pmet_HMR_6484 [mitochondria] → 9-carboxy-alpha-chromanol [mitochondria] + acetyl-CoA [mitochondria] + AMP [mitochondria] + H2O2 [mitochondria] + NADH [mitochondria] + PPi [mitochondria]

10109. (No17) (HMR_6484No17)
   4.62963e-05 prot_Q96CM8 [extracellular] + pmet_HMR_6484 [mitochondria] → 9-carboxy-alpha-chromanol [mitochondria] + acetyl-CoA [mitochondria] + AMP [mitochondria] + H2O2 [mitochondria] + NADH [mitochondria] + PPi [mitochondria]

10110. (No18) (HMR_6484No18)
   4.62963e-05 prot_Q6P1M0 [extracellular] + pmet_HMR_6484 [mitochondria] → 9-carboxy-alpha-chromanol [mitochondria] + acetyl-CoA [mitochondria] + AMP [mitochondria] + H2O2 [mitochondria] + NADH [mitochondria] + PPi [mitochondria]

10111. (No19) (HMR_6484No19)
   1.87688e-05 prot_P42765 [extracellular] + pmet_HMR_6484 [mitochondria] → 9-carboxy-alpha-chromanol [mitochondria] + acetyl-CoA [mitochondria] + AMP [mitochondria] + H2O2 [mitochondria] + NADH [mitochondria] + PPi [mitochondria]

10112. (No20) (HMR_6484No20)
   4.62963e-05 prot_Q4G176 [extracellular] + pmet_HMR_6484 [mitochondria] → 9-carboxy-alpha-chromanol [mitochondria] + acetyl-CoA [mitochondria] + AMP [mitochondria] + H2O2 [mitochondria] + NADH [mitochondria] + PPi [mitochondria]

10113. (No21) (HMR_6484No21)
   8.41751e-07 prot_Q86TX2 [extracellular] + pmet_HMR_6484 [mitochondria] → 9-carboxy-alpha-chromanol [mitochondria] + acetyl-CoA [mitochondria] + AMP [mitochondria] + H2O2 [mitochondria] + NADH [mitochondria] + PPi [mitochondria]

10114. (No22) (HMR_6484No22)
   4.56121e-06 prot_Q9UHK6 [extracellular] + pmet_HMR_6484 [mitochondria] → 9-carboxy-alpha-chromanol [mitochondria] + acetyl-CoA [mitochondria] + AMP [mitochondria] + H2O2 [mitochondria] + NADH [mitochondria] + PPi [mitochondria]

10115. (No1) (HMR_6486No1)
   1.87688e-05 prot_P09110 [extracellular] + pmet_HMR_6486 [mitochondria] → 7-carboxy-alpha-chromanol [mitochondria] + AMP [mitochondria] + H2O2 [mitochondria] + NADH [mitochondria] + PPi [mitochondria] + propanoyl-CoA [mitochondria]

10116. (No2) (HMR_6486No2)
   1.52877e-07 prot_Q99714 [extracellular] + pmet_HMR_6486 [mitochondria] → 7-carboxy-alpha-chromanol [mitochondria] + AMP [mitochondria] + H2O2 [mitochondria] + NADH [mitochondria] + PPi [mitochondria] + propanoyl-CoA [mitochondria]

10117. (No3) (HMR_6486No3)
   2.38368e-06 prot_P40939 [extracellular] + pmet_HMR_6486 [mitochondria] → 7-carboxy-alpha-chromanol [mitochondria] + AMP [mitochondria] + H2O2 [mitochondria] + NADH [mitochondria] + PPi [mitochondria] + propanoyl-CoA [mitochondria]

10118. (No4) (HMR_6486No4)
   12.8601 prot_O15254 [extracellular] + pmet_HMR_6486 [mitochondria] → 7-carboxy-alpha-chromanol [mitochondria] + AMP [mitochondria] + H2O2 [mitochondria] + NADH [mitochondria] + PPi [mitochondria] + propanoyl-CoA [mitochondria]

10119. (No5) (HMR_6486No5)
   8.41751e-07 prot_O00154 [extracellular] + pmet_HMR_6486 [mitochondria] → 7-carboxy-alpha-chromanol [mitochondria] + AMP [mitochondria] + H2O2 [mitochondria] + NADH [mitochondria] + PPi [mitochondria] + propanoyl-CoA [mitochondria]

10120. (No6) (HMR_6486No6)
   1.59642e-07 prot_O14734 [extracellular] + pmet_HMR_6486 [mitochondria] → 7-carboxy-alpha-chromanol [mitochondria] + AMP [mitochondria] + H2O2 [mitochondria] + NADH [mitochondria] + PPi [mitochondria] + propanoyl-CoA [mitochondria]

10121. (No7) (HMR_6486No7)
   8.41751e-07 prot_P49753 [extracellular] + pmet_HMR_6486 [mitochondria] → 7-carboxy-alpha-chromanol [mitochondria] + AMP [mitochondria] + H2O2 [mitochondria] + NADH [mitochondria] + PPi [mitochondria] + propanoyl-CoA [mitochondria]

10122. (No8) (HMR_6486No8)
   4.90167e-08 prot_P30084 [extracellular] + pmet_HMR_6486 [mitochondria] → 7-carboxy-alpha-chromanol [mitochondria] + AMP [mitochondria] + H2O2 [mitochondria] + NADH [mitochondria] + PPi [mitochondria] + propanoyl-CoA [mitochondria]

10123. (No9) (HMR_6486No9)
   4.62963e-05 prot_Q6PCB7 [extracellular] + pmet_HMR_6486 [mitochondria] → 7-carboxy-alpha-chromanol [mitochondria] + AMP [mitochondria] + H2O2 [mitochondria] + NADH [mitochondria] + PPi [mitochondria] + propanoyl-CoA [mitochondria]

10124. (No10) (HMR_6486No10)
   1.41723e-06 prot_P51659 [extracellular] + pmet_HMR_6486 [mitochondria] → 7-carboxy-alpha-chromanol [mitochondria] + AMP [mitochondria] + H2O2 [mitochondria] + NADH [mitochondria] + PPi [mitochondria] + propanoyl-CoA [mitochondria]

10125. (No11) (HMR_6486No11)
   1.87688e-05 prot_P55084 [extracellular] + pmet_HMR_6486 [mitochondria] → 7-carboxy-alpha-chromanol [mitochondria] + AMP [mitochondria] + H2O2 [mitochondria] + NADH [mitochondria] + PPi [mitochondria] + propanoyl-CoA [mitochondria]

10126. (No12) (HMR_6486No12)
   1.52877e-07 prot_Q16836 [extracellular] + pmet_HMR_6486 [mitochondria] → 7-carboxy-alpha-chromanol [mitochondria] + AMP [mitochondria] + H2O2 [mitochondria] + NADH [mitochondria] + PPi [mitochondria] + propanoyl-CoA [mitochondria]

10127. (No13) (HMR_6486No13)
   0.00957854 prot_O14975 [extracellular] + pmet_HMR_6486 [mitochondria] → 7-carboxy-alpha-chromanol [mitochondria] + AMP [mitochondria] + H2O2 [mitochondria] + NADH [mitochondria] + PPi [mitochondria] + propanoyl-CoA [mitochondria]

10128. (No14) (HMR_6486No14)
   4.62963e-05 prot_Q5K4L6 [extracellular] + pmet_HMR_6486 [mitochondria] → 7-carboxy-alpha-chromanol [mitochondria] + AMP [mitochondria] + H2O2 [mitochondria] + NADH [mitochondria] + PPi [mitochondria] + propanoyl-CoA [mitochondria]

10129. (No15) (HMR_6486No15)
   4.62963e-05 prot_Q4L235 [extracellular] + pmet_HMR_6486 [mitochondria] → 7-carboxy-alpha-chromanol [mitochondria] + AMP [mitochondria] + H2O2 [mitochondria] + NADH [mitochondria] + PPi [mitochondria] + propanoyl-CoA [mitochondria]

10130. (No16) (HMR_6486No16)
   12.8601 prot_Q15067 [extracellular] + pmet_HMR_6486 [mitochondria] → 7-carboxy-alpha-chromanol [mitochondria] + AMP [mitochondria] + H2O2 [mitochondria] + NADH [mitochondria] + PPi [mitochondria] + propanoyl-CoA [mitochondria]

10131. (No17) (HMR_6486No17)
   4.62963e-05 prot_Q96CM8 [extracellular] + pmet_HMR_6486 [mitochondria] → 7-carboxy-alpha-chromanol [mitochondria] + AMP [mitochondria] + H2O2 [mitochondria] + NADH [mitochondria] + PPi [mitochondria] + propanoyl-CoA [mitochondria]

10132. (No18) (HMR_6486No18)
   4.62963e-05 prot_Q6P1M0 [extracellular] + pmet_HMR_6486 [mitochondria] → 7-carboxy-alpha-chromanol [mitochondria] + AMP [mitochondria] + H2O2 [mitochondria] + NADH [mitochondria] + PPi [mitochondria] + propanoyl-CoA [mitochondria]

10133. (No19) (HMR_6486No19)
   1.87688e-05 prot_P42765 [extracellular] + pmet_HMR_6486 [mitochondria] → 7-carboxy-alpha-chromanol [mitochondria] + AMP [mitochondria] + H2O2 [mitochondria] + NADH [mitochondria] + PPi [mitochondria] + propanoyl-CoA [mitochondria]

10134. (No20) (HMR_6486No20)
   4.62963e-05 prot_Q4G176 [extracellular] + pmet_HMR_6486 [mitochondria] → 7-carboxy-alpha-chromanol [mitochondria] + AMP [mitochondria] + H2O2 [mitochondria] + NADH [mitochondria] + PPi [mitochondria] + propanoyl-CoA [mitochondria]

10135. (No21) (HMR_6486No21)
   8.41751e-07 prot_Q86TX2 [extracellular] + pmet_HMR_6486 [mitochondria] → 7-carboxy-alpha-chromanol [mitochondria] + AMP [mitochondria] + H2O2 [mitochondria] + NADH [mitochondria] + PPi [mitochondria] + propanoyl-CoA [mitochondria]